Pathway: Mismatch repair - Pseudomonas sp. Lz4W
KEGG pathway pslz03430
Organism: Pseudomonas sp. Lz4W (Prokaryotes > Bacteria > other Gammaproteobacteria > Pseudomonas)
The steps and any description are KEGG's general ones. This genome's genes are matched to them by orthology.
Only part of this genome's gene assignments is listed here.
Class: Genetic Information Processing > Replication and repair

Genes
  B195_017380: DNA polymerase III subunit alpha [K02337; EC 2.7.7.7]
  B195_002955: DNA polymerase III subunit delta [K02340; EC 2.7.7.7]
